Biosynthesis of secondary metabolites - Sphingobium sp. SYK-6 (part 3 of 3)
KEGG pathway ssy01110
Organism: Sphingobium sp. SYK-6 (Prokaryotes > Bacteria > Alphaproteobacteria > Sphingobium)
The steps and any description are KEGG's general ones. This genome's genes are matched to them by orthology.

[Further reactions]
  Phosphatidate <=> CDP-diacylglycerol. CTP + Phosphatidate <=> Diphosphate + CDP-diacylglycerol (R01799, EC 2.7.7.41). Catalysed by phosphatidate cytidylyltransferase: cdsA (SLG_15480).
  Phosphatidate <=> 1-Acyl-sn-glycerol 3-phosphate. Phosphatidate + CoA <=> 1-Acyl-sn-glycerol 3-phosphate + Acyl-CoA (R02241, EC 2.3.1.51). Catalysed by 1-acyl-sn-glycerol-3-phosphate acyltransferase: plsC (SLG_04150).
  Phosphatidylethanolamine <=> Phosphatidyl-N-methylethanolamine. S-Adenosyl-L-methionine + Phosphatidylethanolamine <=> S-Adenosyl-L-homocysteine + Phosphatidyl-N-methylethanolamine (R02056, EC 2.1.1.17). Catalysed by phosphatidylethanolamine/phosphatidyl-N-methylethanolamine N-methyltransferase: SLG_30850.
  Phosphatidyl-N-methylethanolamine <=> Phosphatidyl-N-dimethylethanolamine. S-Adenosyl-L-methionine + Phosphatidyl-N-methylethanolamine <=> S-Adenosyl-L-homocysteine + Phosphatidyl-N-dimethylethanolamine (R03424, EC 2.1.1.71). Catalysed by phosphatidylethanolamine/phosphatidyl-N-methylethanolamine N-methyltransferase: SLG_30850.
  Phosphatidyl-N-dimethylethanolamine <=> Phosphatidylcholine. S-Adenosyl-L-methionine + Phosphatidyl-N-dimethylethanolamine <=> S-Adenosyl-L-homocysteine + Phosphatidylcholine (R01320, EC 2.1.1.71). Catalysed by phosphatidylethanolamine/phosphatidyl-N-methylethanolamine N-methyltransferase: SLG_30850.
  ADP <=> ATP. ATP + NDP <=> ADP + Nucleoside triphosphate (R00331, EC 2.7.4.6). Catalysed by nucleoside-diphosphate kinase: ndk (SLG_14950).
  L-Glutamate 5-semialdehyde <=> L-Glutamyl 5-phosphate. L-Glutamate 5-semialdehyde + Orthophosphate + NADP+ <=> L-Glutamyl 5-phosphate + NADPH + H+ (R03313, EC 1.2.1.41). Catalysed by glutamate-5-semialdehyde dehydrogenase: proA (SLG_06160).
  N-Acetyl-L-glutamate 5-semialdehyde <=> N-Acetyl-L-glutamate 5-phosphate. N-Acetyl-L-glutamate 5-semialdehyde + Orthophosphate + NADP+ <=> N-Acetyl-L-glutamate 5-phosphate + NADPH + H+ (R03443, EC 1.2.1.38). Catalysed by N-acetyl-gamma-glutamyl-phosphate reductase: argC (SLG_32870).
  L-Ornithine <=> Putrescine. L-Ornithine <=> Putrescine + CO2 (R00670, EC 4.1.1.17). Catalysed by ornithine decarboxylase: SLG_24440.
  sn-Glycerol 3-phosphate <=> Glycerone phosphate. sn-Glycerol 3-phosphate + NAD+ <=> Glycerone phosphate + NADH + H+ (R00842, EC 1.1.1.94). Catalysed by glycerol-3-phosphate dehydrogenase (NAD(P)+): gpsA (SLG_00480).
  sn-Glycerol 3-phosphate <=> Glycerone phosphate. sn-Glycerol 3-phosphate + NADP+ <=> Glycerone phosphate + NADPH + H+ (R00844, EC 1.1.1.94). Catalysed by glycerol-3-phosphate dehydrogenase (NAD(P)+): gpsA.
  sn-Glycerol 3-phosphate <=> 1-Acyl-sn-glycerol 3-phosphate. Acyl phosphate + sn-Glycerol 3-phosphate <=> 1-Acyl-sn-glycerol 3-phosphate + Orthophosphate (R12241, EC 2.3.1.275). Catalysed by acyl phosphate:glycerol-3-phosphate acyltransferase: SLG_22470.
  D-Ribulose 5-phosphate <=> D-Xylulose 5-phosphate (R01529, EC 5.1.3.1). Catalysed by ribulose-phosphate 3-epimerase: rpe (SLG_01700).
  2-Polyprenyl-6-methoxyphenol <=> 2-Polyprenyl-6-methoxy-1,4-benzoquinone. 2-Polyprenyl-6-methoxyphenol + Oxygen <=> 2-Polyprenyl-6-methoxy-1,4-benzoquinone + H2O (R08773, EC 1.14.13.-). Catalysed by 2-octaprenyl-6-methoxyphenol hydroxylase: SLG_30630.
  2-Polyprenyl-6-methoxy-1,4-benzoquinone <=> 2-Polyprenyl-3-methyl-6-methoxy-1,4-benzoquinone. 2-Polyprenyl-6-methoxy-1,4-benzoquinone + S-Adenosyl-L-methionine <=> 2-Polyprenyl-3-methyl-6-methoxy-1,4-benzoquinone + S-Adenosyl-L-homocysteine (R08774). Catalysed by demethylmenaquinone methyltransferase / 2-methoxy-6-polyprenyl-1,4-benzoquinol methylase: ubiE.
  2-Polyprenyl-3-methyl-6-methoxy-1,4-benzoquinone <=> 2-Polyprenyl-3-methyl-5-hydroxy-6-methoxy-1,4-benzoquinone. 2-Polyprenyl-3-methyl-6-methoxy-1,4-benzoquinone + Reduced acceptor + Oxygen <=> 2-Polyprenyl-3-methyl-5-hydroxy-6-methoxy-1,4-benzoquinone + Acceptor + H2O (R08775, EC 1.14.13.-). Catalysed by 3-demethoxyubiquinol 3-hydroxylase: SLG_31670.
  D-Fructose 6-phosphate <=> D-Fructose 1,6-bisphosphate. ATP + D-Fructose 6-phosphate <=> ADP + D-Fructose 1,6-bisphosphate (R00756, EC 2.7.1.11). Catalysed by 6-phosphofructokinase 2: SLG_20410.
  D-Fructose 1,6-bisphosphate <=> Glycerone phosphate + D-Glyceraldehyde 3-phosphate (R01068, EC 4.1.2.13). Catalysed by fructose-bisphosphate aldolase, class I: SLG_23320.
  D-Glyceraldehyde 3-phosphate <=> Glycerone phosphate (R01015, EC 5.3.1.1). Catalysed by triosephosphate isomerase (TIM): tpiA (SLG_25820).
  D-Glyceraldehyde 3-phosphate <=> 3-Phospho-D-glyceroyl phosphate. D-Glyceraldehyde 3-phosphate + Orthophosphate + NAD+ <=> 3-Phospho-D-glyceroyl phosphate + NADH + H+ (R01061, EC 1.2.1.12). Catalysed by glyceraldehyde 3-phosphate dehydrogenase (phosphorylating): SLG_23350.
  D-Glyceraldehyde 3-phosphate + D-Fructose 6-phosphate <=> D-Erythrose 4-phosphate + D-Xylulose 5-phosphate. D-Fructose 6-phosphate + D-Glyceraldehyde 3-phosphate <=> D-Erythrose 4-phosphate + D-Xylulose 5-phosphate (R01067, EC 2.2.1.1). Catalysed by transketolase: SLG_23360.
  D-Glyceraldehyde 3-phosphate + Sedoheptulose 7-phosphate <=> D-Xylulose 5-phosphate + D-Ribose 5-phosphate. Sedoheptulose 7-phosphate + D-Glyceraldehyde 3-phosphate <=> D-Ribose 5-phosphate + D-Xylulose 5-phosphate (R01641, EC 2.2.1.1). Catalysed by transketolase: SLG_23360.
  D-Ribose 5-phosphate <=> 5-Phospho-alpha-D-ribose 1-diphosphate. ATP + D-Ribose 5-phosphate <=> AMP + 5-Phospho-alpha-D-ribose 1-diphosphate (R01049, EC 2.7.6.1). Catalysed by ribose-phosphate pyrophosphokinase: prsA (SLG_36970), SLG_p_00910.
  D-Ribose 5-phosphate <=> D-Ribulose 5-phosphate (R01056, EC 5.3.1.6). Catalysed by ribose 5-phosphate isomerase B: rpiB (SLG_29730).
  D-Glyceraldehyde 3-phosphate + Sedoheptulose 7-phosphate <=> D-Erythrose 4-phosphate + D-Fructose 6-phosphate. Sedoheptulose 7-phosphate + D-Glyceraldehyde 3-phosphate <=> D-Erythrose 4-phosphate + D-Fructose 6-phosphate (R08575, EC 2.2.1.2). Catalysed by transaldolase: tal (SLG_37260).
  D-Fructose 6-phosphate <=> D-Fructose 1,6-bisphosphate. D-Fructose 1,6-bisphosphate + H2O <=> D-Fructose 6-phosphate + Orthophosphate (R00762, EC 3.1.3.11). Catalysed by fructose-1,6-bisphosphatase II / sedoheptulose-1,7-bisphosphatase: glpX (SLG_14390).
  2-Oxoadipate <=> Glutaryl-CoA. 2-Oxoadipate + CoA + NAD+ <=> Glutaryl-CoA + CO2 + NADH + H+ (R01933, EC 1.2.1.-). Catalysed by dihydrolipoyl dehydrogenase: pdhD, lpd; 2-oxoglutarate dehydrogenase E2 component (dihydrolipoamide succinyltransferase): sucB.
  Indole <=> L-Tryptophan. L-Serine + Indole <=> L-Tryptophan + H2O (R00674, EC 4.2.1.20). Catalysed by tryptophan synthase alpha chain: trpA; tryptophan synthase beta chain: trpB.
  Agmatine <=> N-Carbamoylputrescine. Agmatine + H2O <=> N-Carbamoylputrescine + Ammonia (R01416, EC 3.5.3.12). Catalysed by agmatine deiminase: SLG_29920.
  Agmatine <=> N1-[(S)-3-amino-3-carboxypropyl]agmatine. N1-[(S)-3-amino-3-carboxypropyl]agmatine + NADP+ + H2O <=> Agmatine + L-Aspartate 4-semialdehyde + NADPH + H+ (R13291, EC 1.5.1.55). Catalysed by carboxyaminopropylagmatine dehydrogenase: SLG_24390.
  N1-[(S)-3-amino-3-carboxypropyl]agmatine <=> N1-(3-Aminopropyl)agmatine. N1-[(S)-3-amino-3-carboxypropyl]agmatine <=> N1-(3-Aminopropyl)agmatine + CO2 (R13284, EC 4.1.1.127). Catalysed by carboxyaminopropylagmatine decarboxylase: SLG_24410.
  Propanoyl-CoA <=> (S)-Methylmalonyl-CoA. ATP + Propanoyl-CoA + HCO3- <=> ADP + Orthophosphate + (S)-Methylmalonyl-CoA (R01859, EC 6.4.1.3). Catalysed by propionyl-CoA carboxylase alpha subunit: pccA (SLG_24670); propionyl-CoA carboxylase beta subunit: pccB (SLG_24740).
  Prephenate <=> 3-(4-Hydroxyphenyl)pyruvate. Prephenate + NAD+ <=> 3-(4-Hydroxyphenyl)pyruvate + CO2 + NADH + H+ (R01728, EC 1.3.1.12). Catalysed by cyclohexadieny/prephenate dehydrogenase: SLG_02140.
  Isocitrate <=> Oxalosuccinate. Isocitrate + NADP+ <=> Oxalosuccinate + NADPH + H+ (R01899, EC 1.1.1.42). Catalysed by isocitrate dehydrogenase: icd (SLG_15400).
  Oxalosuccinate <=> 2-Oxoglutarate. Oxalosuccinate <=> 2-Oxoglutarate + CO2 (R00268, EC 1.1.1.42). Catalysed by isocitrate dehydrogenase: icd.
  (S)-Malate <=> Fumarate. (S)-Malate <=> Fumarate + H2O (R01082, EC 4.2.1.2). Catalysed by fumarate hydratase, class I: SLG_04850; fumarate hydratase, class II: fumC (SLG_09610).
  D-Glucose 1-phosphate <=> alpha-D-Glucose 6-phosphate (R00959, EC 5.4.2.2). Catalysed by phosphoglucomutase: pgm (SLG_08620).
  alpha-D-Glucose 6-phosphate <=> beta-D-Glucose 6-phosphate (R02739, EC 5.3.1.9). Catalysed by glucose-6-phosphate isomerase: pgi (SLG_24770).
  beta-D-Glucose 6-phosphate <=> D-Glucono-1,5-lactone 6-phosphate. beta-D-Glucose 6-phosphate + NADP+ <=> D-Glucono-1,5-lactone 6-phosphate + NADPH + H+ (R02736, EC 1.1.1.363, 1.1.1.49). Catalysed by glucose-6-phosphate 1-dehydrogenase: zwf (SLG_32080).
  beta-D-Glucose 6-phosphate <=> D-Glucono-1,5-lactone 6-phosphate. beta-D-Glucose 6-phosphate + NAD+ <=> D-Glucono-1,5-lactone 6-phosphate + NADH + H+ (R10907, EC 1.1.1.363). Catalysed by glucose-6-phosphate 1-dehydrogenase: zwf.
  alpha-D-Glucose 6-phosphate <=> beta-D-Fructose 6-phosphate (R02740, EC 5.3.1.9). Catalysed by glucose-6-phosphate isomerase: pgi.
  alpha-D-Glucose 6-phosphate <=> D-Fructose 6-phosphate (R13199, EC 5.3.1.9). Catalysed by glucose-6-phosphate isomerase: pgi.
  D-Glucose 1-phosphate <=> D-Glucose 6-phosphate (R08639, EC 5.4.2.2). Catalysed by phosphoglucomutase: pgm.
  D-Glucose 6-phosphate <=> D-Glucose. ATP + D-Glucose <=> ADP + D-Glucose 6-phosphate (R00299, EC 2.7.1.2). Catalysed by glucokinase: glk (SLG_32100).
  D-Glucono-1,5-lactone <=> D-Gluconic acid. D-Glucono-1,5-lactone + H2O <=> D-Gluconic acid (R01519, EC 3.1.1.17). Catalysed by gluconolactonase: SLG_04800.
  D-Glucose <=> D-Glucono-1,5-lactone. D-Glucose + Ubiquinone <=> D-Glucono-1,5-lactone + Ubiquinol (R06620, EC 1.1.5.2). Catalysed by quinoprotein glucose dehydrogenase: SLG_04410.
  D-Glucose 6-phosphate <=> D-Fructose 6-phosphate (R00771, EC 5.3.1.9). Catalysed by glucose-6-phosphate isomerase: pgi.
  1D-myo-Inositol 3-phosphate <=> myo-Inositol. 1D-myo-Inositol 3-phosphate + H2O <=> myo-Inositol + Orthophosphate (R01187, EC 3.1.3.25). Catalysed by myo-inositol-1(or 4)-monophosphatase: SLG_09130, suhB (SLG_23230), SLG_31820.
  Starch <=> D-Glucose 1-phosphate. Starch + Orthophosphate <=> Amylose + D-Glucose 1-phosphate (R02111, EC 2.4.1.1). Catalysed by glycogen phosphorylase: glgP (SLG_08580), SLG_34730; 4-alpha-glucanotransferase: malQ (SLG_10340).
  L-Homoserine <=> O-Succinyl-L-homoserine. Succinyl-CoA + L-Homoserine <=> CoA + O-Succinyl-L-homoserine (R01777, EC 2.3.1.46). Catalysed by homoserine O-acetyltransferase/O-succinyltransferase: metX (SLG_02120), SLG_18220.
  Succinate <=> Succinyl-CoA. ATP + Succinate + CoA <=> ADP + Orthophosphate + Succinyl-CoA (R00405, EC 6.2.1.5). Catalysed by succinyl-CoA synthetase alpha subunit: sucD (SLG_00720); succinyl-CoA synthetase beta subunit: sucC (SLG_32000).
  Succinate <=> Fumarate. Quinone + Succinate <=> Hydroquinone + Fumarate (R02164, EC 1.3.5.1). Catalysed by succinate dehydrogenase flavoprotein subunit: sdhA (SLG_11950); succinate dehydrogenase iron-sulfur subunit: sdhB (SLG_00660); succinate dehydrogenase cytochrome b subunit: sdhC (SLG_11930); succinate dehydrogenase membrane anchor subunit: sdhD (SLG_11940).
  L-Threonine <=> Glycine. L-Threonine <=> Glycine + Acetaldehyde (R00751, EC 4.1.2.48). Catalysed by threonine aldolase: ltaA (SLG_38980).
  L-Threonine <=> 2-Oxobutanoate. L-Threonine <=> 2-Oxobutanoate + Ammonia (R00996, EC 4.3.1.19). Catalysed by threonine dehydratase: SLG_11820, SLG_24380, SLG_25780, SLG_32560.
  Links Echinenone and 3'-Hydroxyechinenone. Echinenone + 2 Reduced ferredoxin + H+ + Oxygen <=> 3'-Hydroxyechinenone + 2 Oxidized ferredoxin + H2O (R07561, EC 1.14.15.24). Catalysed by beta-carotene 3-hydroxylase: crtZ.
  Links 3'-Hydroxyechinenone and Adonixanthin. 3'-Hydroxyechinenone + 2 Reduced ferredoxin + H+ + Oxygen <=> Adonixanthin + 2 Oxidized ferredoxin + H2O (R07569, EC 1.14.15.24). Catalysed by beta-carotene 3-hydroxylase: crtZ.
  Echinenone <=> 3-Hydroxyechinenone. Echinenone + 2 Reduced ferredoxin + H+ + Oxygen <=> 3-Hydroxyechinenone + 2 Oxidized ferredoxin + H2O (R07562, EC 1.14.15.24). Catalysed by beta-carotene 3-hydroxylase: crtZ.
  3-Hydroxyechinenone <=> Adonixanthin. 3-Hydroxyechinenone + 2 Reduced ferredoxin + H+ + Oxygen <=> Adonixanthin + 2 Oxidized ferredoxin + H2O (R07570, EC 1.14.15.24). Catalysed by beta-carotene 3-hydroxylase: crtZ.
  Penicillin <=> Penicilloic acid. Penicillin + H2O <=> Penicilloic acid (R06363, EC 3.5.2.6). Catalysed by beta-lactamase class A: SLG_01940, SLG_34410.
  Fe-coproporphyrin III <=> Coproporphyrin III. Fe-coproporphyrin III + 2 H+ <=> Coproporphyrin III + Fe2+ (R11329, EC 4.99.1.9). Catalysed by protoporphyrin/coproporphyrin ferrochelatase: hemH.
  Aminofructose 6-phosphate <=> Iminoerythrose 4-phosphate. Aminofructose 6-phosphate + D-Ribose 5-phosphate <=> Iminoerythrose 4-phosphate + Sedoheptulose 7-phosphate (R06590, EC 2.2.1.1). Catalysed by transketolase: SLG_23360.
  AMP <=> ADP. ATP + AMP <=> 2 ADP (R00127, EC 2.7.4.3). Catalysed by adenylate kinase: adk (SLG_35430).
  IMP <=> 1-(5'-Phosphoribosyl)-5-formamido-4-imidazolecarboxamide. IMP + H2O <=> 1-(5'-Phosphoribosyl)-5-formamido-4-imidazolecarboxamide (R01127, EC 3.5.4.10). Catalysed by phosphoribosylaminoimidazolecarboxamide formyltransferase / IMP cyclohydrolase: purH (SLG_01680).
  IMP <=> Xanthosine 5'-phosphate. IMP + NAD+ + H2O <=> Xanthosine 5'-phosphate + NADH + H+ (R01130, EC 1.1.1.205). Catalysed by IMP dehydrogenase: guaB (SLG_14850).
  Xanthosine 5'-phosphate <=> Xanthosine. Xanthosine 5'-phosphate + H2O <=> Xanthosine + Orthophosphate (R02719, EC 3.1.3.5). Catalysed by 5'-nucleotidase: SLG_08280; 5'/3'-nucleotidase: surE (SLG_32800).
  L-Asparagine <=> L-Aspartate. L-Asparagine + H2O <=> L-Aspartate + Ammonia (R00485, EC 3.5.1.1). Catalysed by L-asparaginase: SLG_25870; L-asparaginase / beta-aspartyl-peptidase: SLG_25580.
  Sulfate <=> Adenylyl sulfate. ATP + Sulfate <=> Diphosphate + Adenylyl sulfate (R00529, EC 2.7.7.4). Catalysed by bifunctional enzyme CysN/CysC: cysNC (SLG_22430); sulfate adenylyltransferase subunit 2: cysD (SLG_22440).
  L-Asparagine <=> L-Aspartate. ATP + L-Aspartate + L-Glutamine + H2O <=> AMP + Diphosphate + L-Asparagine + L-Glutamate (R00578, EC 6.3.5.4). Catalysed by asparagine synthase (glutamine-hydrolysing): SLG_19730, asnB (SLG_25360), SLG_26900.
  Ethanol <=> Acetaldehyde. Ethanol + NAD+ <=> Acetaldehyde + NADH + H+ (R00754, EC 1.1.1.1). Catalysed by S-(hydroxymethyl)glutathione dehydrogenase / alcohol dehydrogenase: SLG_09790, SLG_18870; alcohol dehydrogenase, propanol-preferring: adh (SLG_06930), SLG_25300, adh (SLG_27220), adh (SLG_p_00690); alcohol / (R,R)-butanediol / aldehyde dehydrogenase: adh.
  5-Phosphoribosylamine <=> 5-Phospho-alpha-D-ribose 1-diphosphate. 5-Phosphoribosylamine + Diphosphate + L-Glutamate <=> L-Glutamine + 5-Phospho-alpha-D-ribose 1-diphosphate + H2O (R01072, EC 2.4.2.14). Catalysed by amidophosphoribosyltransferase: purF (SLG_16110).
  L-Leucine <=> 4-Methyl-2-oxopentanoate. L-Leucine + H2O + NAD+ <=> 4-Methyl-2-oxopentanoate + Ammonia + NADH + H+ (R01088, EC 1.4.1.9). Catalysed by leucine dehydrogenase: SLG_13460.
  L-Leucine <=> 4-Methyl-2-oxopentanoate. L-Leucine + 2-Oxoglutarate <=> 4-Methyl-2-oxopentanoate + L-Glutamate (R01090, EC 2.6.1.42). Catalysed by branched-chain amino acid aminotransferase: ilvE.
  beta-D-Glucose <=> beta-D-Glucose 6-phosphate. ATP + beta-D-Glucose <=> ADP + beta-D-Glucose 6-phosphate (R01600, EC 2.7.1.2). Catalysed by glucokinase: glk.
  Apo-[acyl-carrier protein] <=> Acyl-carrier protein. CoA + Apo-[acyl-carrier protein] <=> Adenosine 3',5'-bisphosphate + Acyl-carrier protein (R01625, EC 2.7.8.7). Catalysed by holo-[acyl-carrier protein] synthase: acpS (SLG_08330).
  alpha-D-Glucose <=> alpha-D-Glucose 6-phosphate. ATP + alpha-D-Glucose <=> ADP + alpha-D-Glucose 6-phosphate (R01786, EC 2.7.1.2). Catalysed by glucokinase: glk.
  (S)-3-Hydroxybutanoyl-CoA <=> Acetoacetyl-CoA. (S)-3-Hydroxybutanoyl-CoA + NAD+ <=> Acetoacetyl-CoA + NADH + H+ (R01975, EC 1.1.1.35). Catalysed by 3-hydroxyacyl-CoA dehydrogenase / enoyl-CoA hydratase / 3-hydroxybutyryl-CoA epimerase: fadJ (SLG_21380).
  N-Acetylornithine <=> N-Acetyl-L-glutamate 5-semialdehyde. N-Acetylornithine + 2-Oxoglutarate <=> N-Acetyl-L-glutamate 5-semialdehyde + L-Glutamate (R02283, EC 2.6.1.11). Catalysed by acetylornithine/N-succinyldiaminopimelate aminotransferase: argD (SLG_34390).
  (R,R)-Butane-2,3-diol <=> (R)-Acetoin. (R,R)-Butane-2,3-diol + NAD+ <=> (R)-Acetoin + NADH + H+ (R02946, EC 1.1.1.4). Catalysed by (R,R)-butanediol dehydrogenase / meso-butanediol dehydrogenase / diacetyl reductase: SLG_24940; alcohol / (R,R)-butanediol / aldehyde dehydrogenase: adh.
  (S)-3-Hydroxybutanoyl-CoA <=> Crotonoyl-CoA. (S)-3-Hydroxybutanoyl-CoA <=> Crotonoyl-CoA + H2O (R03026, EC 4.2.1.17). Catalysed by enoyl-CoA hydratase: SLG_15980; 3-hydroxyacyl-CoA dehydrogenase / enoyl-CoA hydratase / 3-hydroxybutyryl-CoA epimerase: fadJ.
  Links (S)-2-Methylbutanoyl-CoA and CoA. (S)-2-Methylbutanoyl-CoA + Enzyme N6-(dihydrolipoyl)lysine <=> CoA + [Dihydrolipoyllysine-residue (2-methylpropanoyl)transferase] S-(2-methylbutanoyl)dihydrolipoyllysine (R03174, EC 2.3.1.168). Catalysed by 2-oxoisovalerate dehydrogenase E2 component (dihydrolipoyl transacylase): bkdB (SLG_09670).
  5-Phosphoribosylamine <=> 5'-Phosphoribosylglycinamide. ATP + 5-Phosphoribosylamine + Glycine <=> ADP + Orthophosphate + 5'-Phosphoribosylglycinamide (R04144, EC 6.3.4.13). Catalysed by phosphoribosylamine---glycine ligase: purD (SLG_02320).
  5'-Phosphoribosylglycinamide <=> 5'-Phosphoribosyl-N-formylglycinamide. 10-Formyltetrahydrofolate + 5'-Phosphoribosylglycinamide <=> Tetrahydrofolate + 5'-Phosphoribosyl-N-formylglycinamide (R04325, EC 2.1.2.2). Catalysed by phosphoribosylglycinamide formyltransferase 1: SLG_15010.
  5'-Phosphoribosyl-N-formylglycinamide <=> 2-(Formamido)-N1-(5'-phosphoribosyl)acetamidine. ATP + 5'-Phosphoribosyl-N-formylglycinamide + L-Glutamine + H2O <=> ADP + Orthophosphate + 2-(Formamido)-N1-(5'-phosphoribosyl)acetamidine + L-Glutamate (R04463, EC 6.3.5.3). Catalysed by phosphoribosylformylglycinamidine synthase subunit PurS: purS (SLG_29650); phosphoribosylformylglycinamidine synthase subunit PurQ / glutaminase: purQ; phosphoribosylformylglycinamidine synthase subunit PurL: purL (SLG_30710).
  2-(Formamido)-N1-(5'-phosphoribosyl)acetamidine <=> Aminoimidazole ribotide. ATP + 2-(Formamido)-N1-(5'-phosphoribosyl)acetamidine <=> ADP + Orthophosphate + Aminoimidazole ribotide (R04208, EC 6.3.3.1). Catalysed by phosphoribosylformylglycinamidine cyclo-ligase: purM (SLG_15020).
  Aminoimidazole ribotide <=> 5-Carboxyamino-1-(5-phospho-D-ribosyl)imidazole. ATP + Aminoimidazole ribotide + HCO3- <=> ADP + Orthophosphate + 5-Carboxyamino-1-(5-phospho-D-ribosyl)imidazole (R07404, EC 6.3.4.18). Catalysed by 5-(carboxyamino)imidazole ribonucleotide synthase: purK (SLG_05400).
  5-Carboxyamino-1-(5-phospho-D-ribosyl)imidazole <=> 1-(5-Phospho-D-ribosyl)-5-amino-4-imidazolecarboxylate (R07405, EC 5.4.99.18). Catalysed by 5-(carboxyamino)imidazole ribonucleotide mutase: purE (SLG_05390).
  1-(5-Phospho-D-ribosyl)-5-amino-4-imidazolecarboxylate <=> 1-(5'-Phosphoribosyl)-5-amino-4-(N-succinocarboxamide)-imidazole. ATP + 1-(5-Phospho-D-ribosyl)-5-amino-4-imidazolecarboxylate + L-Aspartate <=> ADP + Orthophosphate + 1-(5'-Phosphoribosyl)-5-amino-4-(N-succinocarboxamide)-imidazole (R04591, EC 6.3.2.6). Catalysed by phosphoribosylaminoimidazole-succinocarboxamide synthase: purC (SLG_13260).
  1-(5'-Phosphoribosyl)-5-amino-4-(N-succinocarboxamide)-imidazole <=> 1-(5'-Phosphoribosyl)-5-amino-4-imidazolecarboxamide. 1-(5'-Phosphoribosyl)-5-amino-4-(N-succinocarboxamide)-imidazole <=> Fumarate + 1-(5'-Phosphoribosyl)-5-amino-4-imidazolecarboxamide (R04559, EC 4.3.2.2). Catalysed by adenylosuccinate lyase: purB (SLG_22980).
  1-(5'-Phosphoribosyl)-5-amino-4-imidazolecarboxamide <=> 1-(5'-Phosphoribosyl)-5-formamido-4-imidazolecarboxamide. 10-Formyltetrahydrofolate + 1-(5'-Phosphoribosyl)-5-amino-4-imidazolecarboxamide <=> Tetrahydrofolate + 1-(5'-Phosphoribosyl)-5-formamido-4-imidazolecarboxamide (R04560, EC 2.1.2.3). Catalysed by phosphoribosylaminoimidazolecarboxamide formyltransferase / IMP cyclohydrolase: purH.
  (2S,3S)-3-Hydroxy-2-methylbutanoyl-CoA <=> 2-Methylacetoacetyl-CoA. (2S,3S)-3-Hydroxy-2-methylbutanoyl-CoA + NAD+ <=> 2-Methylacetoacetyl-CoA + NADH + H+ (R04203, EC 1.1.1.35). Catalysed by 3-hydroxyacyl-CoA dehydrogenase / enoyl-CoA hydratase / 3-hydroxybutyryl-CoA epimerase: fadJ.
  (2S,3S)-3-Hydroxy-2-methylbutanoyl-CoA <=> 2-Methylbut-2-enoyl-CoA. (2S,3S)-3-Hydroxy-2-methylbutanoyl-CoA <=> 2-Methylbut-2-enoyl-CoA + H2O (R04204, EC 4.2.1.17). Catalysed by enoyl-CoA hydratase: SLG_15980; 3-hydroxyacyl-CoA dehydrogenase / enoyl-CoA hydratase / 3-hydroxybutyryl-CoA epimerase: fadJ.
  2-Octaprenyl-6-methoxy-1,4-benzoquinone <=> 2-Octaprenyl-3-methyl-6-methoxy-1,4-benzoquinone. 2-Octaprenyl-6-methoxy-1,4-benzoquinone + S-Adenosyl-L-methionine <=> 2-Octaprenyl-3-methyl-6-methoxy-1,4-benzoquinone + S-Adenosyl-L-homocysteine (R04990). Catalysed by demethylmenaquinone methyltransferase / 2-methoxy-6-polyprenyl-1,4-benzoquinol methylase: ubiE.
  2-Octaprenyl-3-methyl-5-hydroxy-6-methoxy-1,4-benzoquinone <=> Ubiquinone-8. 2-Octaprenyl-3-methyl-5-hydroxy-6-methoxy-1,4-benzoquinone + S-Adenosyl-L-methionine <=> Ubiquinone-8 + S-Adenosyl-L-homocysteine (R05614, EC 2.1.1.64). Catalysed by 2-polyprenyl-6-hydroxyphenyl methylase / 3-demethylubiquinone-9 3-methyltransferase: ubiG.
  Lathosterol <=> 7-Dehydrocholesterol. Lathosterol + 2 Ferrocytochrome b5 + Oxygen + 2 H+ <=> 7-Dehydrocholesterol + 2 Ferricytochrome b5 + 2 H2O (R07215, EC 1.14.19.20). Catalysed by Delta7-sterol 5-desaturase: SLG_31700.
  meso-2,3-Butanediol <=> (S)-Acetoin. meso-2,3-Butanediol + NAD+ <=> (S)-Acetoin + NADH + H+ (R10504, EC 1.1.1.-). Catalysed by (R,R)-butanediol dehydrogenase / meso-butanediol dehydrogenase / diacetyl reductase: SLG_24940.
  UDP-glucose <=> D-Glucose 1-phosphate. UTP + D-Glucose 1-phosphate <=> Diphosphate + UDP-glucose (R00289, EC 2.7.7.9). Catalysed by UTP--glucose-1-phosphate uridylyltransferase: SLG_34230.
  D-Fructose <=> D-Fructose 6-phosphate. ATP + D-Fructose <=> ADP + D-Fructose 6-phosphate (R00760, EC 2.7.1.4). Catalysed by fructokinase: SLG_08160.
  Sucrose <=> D-Fructose. Sucrose + H2O <=> D-Fructose + D-Glucose (R00801, EC 3.2.1.20). Catalysed by alpha-glucosidase: SLG_07190.
  UDP-glucose <=> alpha,alpha'-Trehalose 6-phosphate. UDP-glucose + alpha-D-Glucose 6-phosphate <=> UDP + alpha,alpha'-Trehalose 6-phosphate (R02737, EC 2.4.1.15). Catalysed by trehalose 6-phosphate synthase: otsA (SLG_04490).
  alpha,alpha'-Trehalose 6-phosphate <=> alpha,alpha-Trehalose. alpha,alpha'-Trehalose 6-phosphate + H2O <=> alpha,alpha-Trehalose + Orthophosphate (R02778, EC 3.1.3.12). Catalysed by trehalose 6-phosphate phosphatase: SLG_04510.
  (S)-3-Methyl-2-oxopentanoic acid + Enzyme N6-(lipoyl)lysine <=> [Dihydrolipoyllysine-residue (2-methylpropanoyl)transferase] S-(2-methylbutanoyl)dihydrolipoyllysine + CO2 (R04225, EC 1.2.4.4). Catalysed by 2-oxoisovalerate dehydrogenase E1 component subunit alpha: bkdA1 (SLG_09650); 2-oxoisovalerate dehydrogenase E1 component subunit beta: bkdA2 (SLG_09660).
  Prephytoene diphosphate <=> all-trans-Phytoene + Diphosphate (R07270, EC 2.5.1.32). Catalysed by 15-cis-phytoene synthase: crtB.
  Episterol + 2 Ferrocytochrome b5 + Oxygen + 2 H+ <=> 5,7,24(28)-Ergostatrienol + 2 Ferricytochrome b5 + 2 H2O (R07505). Catalysed by Delta7-sterol 5-desaturase: SLG_31700.
  Enzyme N6-(dihydrolipoyl)lysine + NAD+ <=> Enzyme N6-(lipoyl)lysine + NADH + H+ (R07618, EC 1.8.1.4). Catalysed by dihydrolipoyl dehydrogenase: pdhD, lpd.

[Other genes on the map]
  ppdK (SLG_17310): pyruvate phosphate dikinase [K01006; EC 2.7.9.1]
  plsX (SLG_06830): phosphate acyltransferase [K03621; EC 2.3.1.274]
  SLG_29930: putative amidohydrolase [K12251; EC 3.5.1.53]

[Modules complete in this genome]
  Valine/isoleucine biosynthesis, pyruvate => valine / 2-oxobutanoate => isoleucine (M00019)
  Cysteine biosynthesis, serine => cysteine (M00021)
  Shikimate pathway, phosphoenolpyruvate + erythrose-4P => chorismate (M00022)
  Tryptophan biosynthesis, chorismate => tryptophan (M00023)
  Phenylalanine biosynthesis, chorismate => phenylpyruvate => phenylalanine (M00024)
  Histidine biosynthesis, PRPP => histidine (M00026)
  Tyrosine biosynthesis, chorismate => arogenate => tyrosine (M00040)
  Glyoxylate cycle (M00012)
  Threonine biosynthesis, aspartate => homoserine => threonine (M00018)
  Lycopene biosynthesis, geranylgeranyl-PP => lycopene (M00097)
  Trehalose biosynthesis, D-glucose-1P => trehalose (M00565)
  Leucine biosynthesis, 2-oxoisovalerate => 2-oxoisocaproate (M00432)
  dTDP-L-Rha biosynthesis, Glc-1P => dTDP-L-Rha (M00793)
  Zeaxanthin biosynthesis, lycopene => beta-carotene => zeaxanthin (M01045)
